Carbon metabolism - Epargyreus clarus
KEGG pathway eclr01200
Organism: Epargyreus clarus (Eukaryotes > Animals > Insects > Lepidoptera)
Genes are placed on KEGG's reference pathway by orthology. The organism may not use every step.
Only part of this genome's gene assignments is listed here.
Class: Pathway map

[Glycolysis (Embden-Meyerhof pathway), glucose => pyruvate (module M00001, complete in this genome)]
(1) alpha-D-Glucose => alpha-D-Glucose 6-phosphate. ATP + alpha-D-Glucose <=> ADP + alpha-D-Glucose 6-phosphate (R01786, EC 2.7.1.1). Catalysed by hexokinase: Hex-A (140744877), 140754804. Alternatively: alpha-D-Glucose + ADP <=> alpha-D-Glucose 6-phosphate + AMP (R09085, EC 2.7.1.147). Catalysed by ADP-dependent glucokinase: 140751776.
(2) alpha-D-Glucose 6-phosphate <=> D-Fructose 6-phosphate (R13199, EC 5.3.1.9). Catalysed by glucose-6-phosphate isomerase: Pgi (140756656).
(3) D-Fructose 6-phosphate => D-Fructose 1,6-bisphosphate. ATP + D-Fructose 6-phosphate <=> ADP + D-Fructose 1,6-bisphosphate (R00756, EC 2.7.1.11). Catalysed by 6-phosphofructokinase 1: Pfk (140752943).
(4) D-Fructose 1,6-bisphosphate <=> Glycerone phosphate + D-Glyceraldehyde 3-phosphate (R01068, EC 4.1.2.13). Catalysed by fructose-bisphosphate aldolase, class I: Ald1 (140746128).
(5) Glycerone phosphate <=> D-Glyceraldehyde 3-phosphate. D-Glyceraldehyde 3-phosphate <=> Glycerone phosphate (R01015, EC 5.3.1.1). Catalysed by triosephosphate isomerase (TIM): Tpi (140743310).
(6) D-Glyceraldehyde 3-phosphate <=> 3-Phospho-D-glyceroyl phosphate. D-Glyceraldehyde 3-phosphate + Orthophosphate + NAD+ <=> 3-Phospho-D-glyceroyl phosphate + NADH + H+ (R01061, EC 1.2.1.12). Catalysed by glyceraldehyde 3-phosphate dehydrogenase (phosphorylating): 140753720.
(7) 3-Phospho-D-glyceroyl phosphate <=> 3-Phospho-D-glycerate. ATP + 3-Phospho-D-glycerate <=> ADP + 3-Phospho-D-glyceroyl phosphate (R01512, EC 2.7.2.3). Catalysed by phosphoglycerate kinase: Pgk (140746914).
(8) 3-Phospho-D-glycerate <=> 2-Phospho-D-glycerate. 2-Phospho-D-glycerate <=> 3-Phospho-D-glycerate (R01518, EC 5.4.2.11). Catalysed by 2,3-bisphosphoglycerate-dependent phosphoglycerate mutase: Pglym (140746401).
(9) 2-Phospho-D-glycerate <=> Phosphoenolpyruvate. Reaction R00658.
(10) Phosphoenolpyruvate => Pyruvate. Reaction R00200.

[Malonate semialdehyde pathway, propanoyl-CoA => acetyl-CoA (module M00013, complete in this genome)]
(1) Propanoyl-CoA => Propenoyl-CoA. Electron-transferring flavoprotein + Propanoyl-CoA <=> Reduced electron-transferring flavoprotein + Propenoyl-CoA (R04432, EC 1.3.8.1). Catalysed by butyryl-CoA dehydrogenase: Arc42 (140746344). Alternatively: Propanoyl-CoA + Oxygen <=> Propenoyl-CoA + Hydrogen peroxide (R12356, EC 1.3.3.6). Catalysed by acyl-CoA oxidase: 140755455.
(2) Propenoyl-CoA => 3-Hydroxypropionyl-CoA. 3-Hydroxypropionyl-CoA <=> Propenoyl-CoA + H2O (R03045, EC 4.2.1.17, 4.2.1.-). Catalysed by enoyl-CoA hydratase: Echs1 (140744518); multifunctional beta-oxidation protein: 140754078.
(3) 3-Hydroxypropionyl-CoA => 3-Hydroxypropanoate. 3-Hydroxypropanoate + CoA <=> 3-Hydroxypropionyl-CoA + H2O (R03158, EC 3.1.2.4). Catalysed by 3-hydroxyisobutyryl-CoA hydrolase: Hibch (140750405).
(4) 3-Hydroxypropanoate => 3-Oxopropanoate. 3-Hydroxypropanoate + NAD+ <=> 3-Oxopropanoate + NADH + H+ (R01608, EC 1.1.1.59). Catalysed by 3-hydroxyisobutyrate/3-hydroxypropionate dehydrogenase: hibadh (140744104).
(5) 3-Oxopropanoate => Acetyl-CoA. 3-Oxopropanoate + CoA + NAD+ <=> Acetyl-CoA + CO2 + NADH + H+ (R00705, EC 1.2.1.18, 1.2.1.27). Catalysed by malonate-semialdehyde dehydrogenase (acetylating) / methylmalonate-semialdehyde dehydrogenase: 140742223. Alternatively: 3-Oxopropanoate + CoA + NADP+ <=> Acetyl-CoA + CO2 + NADPH + H+ (R00706, EC 1.2.1.18). Catalysed by malonate-semialdehyde dehydrogenase (acetylating) / methylmalonate-semialdehyde dehydrogenase: 140742223.

[Citrate cycle, second carbon oxidation, 2-oxoglutarate => oxaloacetate (module M00011, complete in this genome)]
(1) 2-Oxoglutarate + Enzyme N6-(lipoyl)lysine => [Dihydrolipoyllysine-residue succinyltransferase] S-succinyldihydrolipoyllysine. 2-Oxoglutarate + Thiamin diphosphate <=> 3-Carboxy-1-hydroxypropyl-ThPP + CO2 (R00621, EC 1.2.4.2). Catalysed by 2-oxoglutarate dehydrogenase E1 component: Nc73EF (140751002), 140753498. Then: 3-Carboxy-1-hydroxypropyl-ThPP + Enzyme N6-(lipoyl)lysine <=> [Dihydrolipoyllysine-residue succinyltransferase] S-succinyldihydrolipoyllysine + Thiamin diphosphate (R03316, EC 1.2.4.2). Catalysed by 2-oxoglutarate dehydrogenase E1 component: Nc73EF, 140753498. Alternatively: 2-Oxoglutarate + Enzyme N6-(lipoyl)lysine <=> [Dihydrolipoyllysine-residue succinyltransferase] S-succinyldihydrolipoyllysine + CO2 (R01700, EC 1.2.4.2). Catalysed by 2-oxoglutarate dehydrogenase E1 component: Nc73EF, 140753498.
(2) [Dihydrolipoyllysine-residue succinyltransferase] S-succinyldihydrolipoyllysine => Succinyl-CoA + Enzyme N6-(dihydrolipoyl)lysine. Reaction R02570.
(3) Enzyme N6-(dihydrolipoyl)lysine => Enzyme N6-(lipoyl)lysine. Enzyme N6-(dihydrolipoyl)lysine + NAD+ <=> Enzyme N6-(lipoyl)lysine + NADH + H+ (R07618, EC 1.8.1.4). Catalysed by dihydrolipoyl dehydrogenase: DLDH (140750989).
(4) Succinyl-CoA <=> Succinate. GTP + Succinate + CoA <=> GDP + Orthophosphate + Succinyl-CoA (R00432, EC 6.2.1.4). Catalysed by succinyl-CoA synthetase alpha subunit: 140745390; succinyl-CoA synthetase beta subunit: ScsbetaA (140747451), ScsbetaG (140747548). Alternatively: ITP + Succinate + CoA <=> IDP + Orthophosphate + Succinyl-CoA (R00727, EC 6.2.1.4). Catalysed by succinyl-CoA synthetase alpha subunit: 140745390; succinyl-CoA synthetase beta subunit: ScsbetaA, ScsbetaG.
(5) Succinate <=> Fumarate. Quinone + Succinate <=> Hydroquinone + Fumarate (R02164, EC 1.3.5.1). Catalysed by succinate dehydrogenase (ubiquinone) iron-sulfur subunit: SdhB (140745459), 140754390; succinate dehydrogenase (ubiquinone) membrane anchor subunit: SdhD (140742629).
(6) Fumarate <=> (S)-Malate. (S)-Malate <=> Fumarate + H2O (R01082, EC 4.2.1.2). Catalysed by fumarate hydratase, class II: 140742952.
(7) (S)-Malate <=> Oxaloacetate. (S)-Malate + NAD+ <=> Oxaloacetate + NADH + H+ (R00342, EC 1.1.1.37). Catalysed by malate dehydrogenase: Mdh1 (140749450).

[Pentose phosphate pathway, oxidative phase, glucose-6P => ribulose-5P (module M00006, complete in this genome)]
(1) beta-D-Glucose 6-phosphate => D-Glucono-1,5-lactone 6-phosphate. beta-D-Glucose 6-phosphate + NADP+ <=> D-Glucono-1,5-lactone 6-phosphate + NADPH + H+ (R02736, EC 1.1.1.363, 1.1.1.49). Catalysed by glucose-6-phosphate 1-dehydrogenase: Zw (140747699). Alternatively: beta-D-Glucose 6-phosphate + NAD+ <=> D-Glucono-1,5-lactone 6-phosphate + NADH + H+ (R10907, EC 1.1.1.363). Catalysed by glucose-6-phosphate 1-dehydrogenase: Zw.
(2) D-Glucono-1,5-lactone 6-phosphate => 6-Phospho-D-gluconate. D-Glucono-1,5-lactone 6-phosphate + H2O <=> 6-Phospho-D-gluconate (R02035, EC 3.1.1.31). Catalysed by 6-phosphogluconolactonase: 6pgl (140755243).
(3) 6-Phospho-D-gluconate => D-Ribulose 5-phosphate. 6-Phospho-D-gluconate + NADP+ <=> D-Ribulose 5-phosphate + CO2 + NADPH + H+ (R01528, EC 1.1.1.44). Catalysed by 6-phosphogluconate dehydrogenase: Pgd (140743621). Alternatively: 6-Phospho-D-gluconate + NAD+ <=> D-Ribulose 5-phosphate + CO2 + NADH + H+ (R10221, EC 1.1.1.343). Catalysed by 6-phosphogluconate dehydrogenase: Pgd.

[Pentose phosphate pathway, non-oxidative phase, fructose-6P => ribose-5P (module M00007, complete in this genome)]
(1) D-Fructose 6-phosphate + D-Glyceraldehyde 3-phosphate <=> D-Erythrose 4-phosphate + D-Xylulose 5-phosphate (R01067, EC 2.2.1.1). Catalysed by transketolase: 140745577.
(2) D-Erythrose 4-phosphate + D-Fructose 6-phosphate <=> Sedoheptulose 7-phosphate + D-Glyceraldehyde 3-phosphate. Sedoheptulose 7-phosphate + D-Glyceraldehyde 3-phosphate <=> D-Erythrose 4-phosphate + D-Fructose 6-phosphate (R08575, EC 2.2.1.2). Catalysed by transaldolase: Taldo (140751977).
(3) Sedoheptulose 7-phosphate + D-Glyceraldehyde 3-phosphate <=> D-Ribose 5-phosphate + D-Xylulose 5-phosphate (R01641, EC 2.2.1.1). Catalysed by transketolase: 140745577.
(4) D-Xylulose 5-phosphate <=> D-Ribulose 5-phosphate. Reaction R01529.
(5) D-Ribulose 5-phosphate <=> D-Ribose 5-phosphate. D-Ribose 5-phosphate <=> D-Ribulose 5-phosphate (R01056, EC 5.3.1.6). Catalysed by ribose 5-phosphate isomerase A: Rpi (140751517).

[Citrate cycle, first carbon oxidation, oxaloacetate => 2-oxoglutarate (module M00010, complete in this genome)]
(1) Oxaloacetate + Acetyl-CoA <=> Citrate. Citrate + CoA <=> Acetyl-CoA + H2O + Oxaloacetate (R00351, EC 2.3.3.1). Catalysed by citrate synthase: kdn (140743277).
(2) Citrate => Isocitrate. Reaction R01325 then R01900 or R01324.
(3) Isocitrate => 2-Oxoglutarate. Isocitrate + NADP+ <=> Oxalosuccinate + NADPH + H+ (R01899, EC 1.1.1.42). Catalysed by isocitrate dehydrogenase: 140747384, Idh (140753149). Then: Oxalosuccinate <=> 2-Oxoglutarate + CO2 (R00268, EC 1.1.1.42). Catalysed by isocitrate dehydrogenase: 140747384, Idh. Alternatively: Isocitrate + NADP+ <=> 2-Oxoglutarate + CO2 + NADPH + H+ (R00267, EC 1.1.1.42). Catalysed by isocitrate dehydrogenase: 140747384, Idh. Alternatively: Isocitrate + NAD+ <=> 2-Oxoglutarate + CO2 + NADH + H+ (R00709, EC 1.1.1.41). Catalysed by isocitrate dehydrogenase (NAD+): Idh3b (140746516), Idh3a (140749273), Idh3g (140756873).

[Reductive pentose phosphate cycle (Calvin cycle) (module M00165, partly present)]
(1) CO2 + D-Ribulose 1,5-bisphosphate => 3-Phospho-D-glycerate. Reaction R00024.
(2) 3-Phospho-D-glycerate <=> 3-Phospho-D-glyceroyl phosphate. Reaction R01512 (Pgk), as in step 7 of module M00001.
(3) 3-Phospho-D-glyceroyl phosphate <=> D-Glyceraldehyde 3-phosphate. Reaction R01061 (140753720), as in step 6 of module M00001.
(4) D-Glyceraldehyde 3-phosphate <=> Glycerone phosphate. Reaction R01015 (Tpi), as in step 5 of module M00001.
(5) D-Glyceraldehyde 3-phosphate + Glycerone phosphate <=> D-Fructose 1,6-bisphosphate. Reaction R01068 (Ald1), as in step 4 of module M00001.
(6) D-Fructose 1,6-bisphosphate => D-Fructose 6-phosphate. D-Fructose 1,6-bisphosphate + H2O <=> D-Fructose 6-phosphate + Orthophosphate (R00762, EC 3.1.3.11). Catalysed by fructose-1,6-bisphosphatase I: fbp (140749062).
(7) D-Fructose 6-phosphate + D-Glyceraldehyde 3-phosphate <=> D-Erythrose 4-phosphate + D-Xylulose 5-phosphate. Reaction R01067 (140745577), as in step 1 of module M00007.
(8) D-Erythrose 4-phosphate + Glycerone phosphate => Sedoheptulose 1,7-bisphosphate. Sedoheptulose 1,7-bisphosphate <=> Glycerone phosphate + D-Erythrose 4-phosphate (R01829, EC 4.1.2.13). Catalysed by fructose-bisphosphate aldolase, class I: Ald1.
(9) From the product of step 7: D-Erythrose 4-phosphate + D-Fructose 6-phosphate <=> Sedoheptulose 7-phosphate + D-Glyceraldehyde 3-phosphate. Reaction R08575 (Taldo), as in step 2 of module M00007.
(10) From the product of step 8: Sedoheptulose 1,7-bisphosphate => Sedoheptulose 7-phosphate. Reaction R01845.
(11) Sedoheptulose 7-phosphate + D-Glyceraldehyde 3-phosphate <=> D-Ribose 5-phosphate + D-Xylulose 5-phosphate. Reaction R01641 (140745577), as in step 3 of module M00007.
(12) D-Ribose 5-phosphate <=> D-Ribulose 5-phosphate. Reaction R01056 (Rpi), as in step 5 of module M00007.
(13) From the product of step 11: D-Xylulose 5-phosphate <=> D-Ribulose 5-phosphate. Reaction R01529.
(14) D-Ribulose 5-phosphate => D-Ribulose 1,5-bisphosphate. Reaction R01523.

[Photorespiration (module M00532, partly present)]
(1) D-Ribulose 1,5-bisphosphate => 2-Phosphoglycolate + 3-Phospho-D-glycerate. Reaction R03140.
(2) 2-Phosphoglycolate => Glycolate. 2-Phosphoglycolate + H2O <=> Glycolate + Orthophosphate (R01334, EC 3.1.3.18). Catalysed by phosphoglycolate phosphatase: 140755910.
(3) Glycolate + Oxygen <=> Glyoxylate + Hydrogen peroxide (R00475, EC 1.1.3.15). Catalysed by (S)-2-hydroxy-acid oxidase: Hao (140747375).
(4) Hydrogen peroxide => Oxygen. 2 Hydrogen peroxide <=> Oxygen + 2 H2O (R00009, EC 1.11.1.6). Catalysed by catalase: Cat (140743212).
(5) From the product of step 3: Glyoxylate + L-Glutamate => 2-Oxoglutarate + Glycine. Glycine + 2-Oxoglutarate <=> Glyoxylate + L-Glutamate (R00372, EC 2.6.1.44). Catalysed by alanine-glyoxylate transaminase / (R)-3-amino-2-methylpropionate-pyruvate transaminase: 140755851; alanine-glyoxylate transaminase / serine-glyoxylate transaminase / serine-pyruvate transaminase: 140757423.
Alternative to step 5: Glyoxylate => Glycine. L-Alanine + Glyoxylate <=> Pyruvate + Glycine (R00369, EC 2.6.1.44). Catalysed by alanine-glyoxylate transaminase / (R)-3-amino-2-methylpropionate-pyruvate transaminase: 140755851; alanine-glyoxylate transaminase / serine-glyoxylate transaminase / serine-pyruvate transaminase: 140757423.
(6) Glycine => L-Serine. 5,10-Methylenetetrahydrofolate + Glycine + H2O <=> Tetrahydrofolate + L-Serine (R00945, EC 2.1.2.1). Catalysed by glycine hydroxymethyltransferase: Shmt (140744247).
(7) L-Serine + Glyoxylate <=> Hydroxypyruvate + Glycine (R00588, EC 2.6.1.45). Catalysed by alanine-glyoxylate transaminase / serine-glyoxylate transaminase / serine-pyruvate transaminase: 140757423.
(8) Hydroxypyruvate => D-Glycerate. Reaction R01388 or R01392.
(9) D-Glycerate => 3-Phospho-D-glycerate. Reaction R01514.
(10) From the product of step 7: Glycine => Ammonia. Glycine + Tetrahydrofolate + NAD+ <=> 5,10-Methylenetetrahydrofolate + Ammonia + CO2 + NADH + H+ (R01221, EC 1.4.1.27). Catalysed by dihydrolipoyl dehydrogenase: DLDH; glycine cleavage system T protein (aminomethyltransferase): 140745431.

[Glycine cleavage system (module M00621, partly present)]
(1) Glycine + Lipoylprotein => [Protein]-S8-aminomethyldihydrolipoyllysine + CO2. Reaction R03425.
(2) [Protein]-S8-aminomethyldihydrolipoyllysine + Tetrahydrofolate <=> Dihydrolipoylprotein + 5,10-Methylenetetrahydrofolate + Ammonia (R04125, EC 2.1.2.10). Catalysed by glycine cleavage system T protein (aminomethyltransferase): 140745431.
(3) Dihydrolipoylprotein => Lipoylprotein. Dihydrolipoylprotein + NAD+ <=> Lipoylprotein + NADH + H+ (R03815, EC 1.8.1.4). Catalysed by dihydrolipoyl dehydrogenase: DLDH.
(4) From the substrate of step 2: Glycine + Tetrahydrofolate => Ammonia + 5,10-Methylenetetrahydrofolate. Reaction R01221 (DLDH, 140745431), as in step 10 of module M00532.

[Serine biosynthesis, glycerate-3P => serine (module M00020, partly present)]
(1) 3-Phospho-D-glycerate => 3-Phosphonooxypyruvate. Reaction R01513.
(2) 3-Phosphonooxypyruvate => O-Phospho-L-serine. O-Phospho-L-serine + 2-Oxoglutarate <=> 3-Phosphonooxypyruvate + L-Glutamate (R04173, EC 2.6.1.52). Catalysed by phosphoserine aminotransferase: Psat1 (140750344).
(3) O-Phospho-L-serine => L-Serine. O-Phospho-L-serine + H2O <=> L-Serine + Orthophosphate (R00582, EC 3.1.3.3). Catalysed by phosphoserine phosphatase: aay (140757564).

[Further reactions]
Crotonoyl-CoA <=> (S)-3-Hydroxybutanoyl-CoA. (S)-3-Hydroxybutanoyl-CoA <=> Crotonoyl-CoA + H2O (R03026, EC 4.2.1.17). Catalysed by enoyl-CoA hydratase: Echs1.
Acetoacetyl-CoA <=> Acetyl-CoA. 2 Acetyl-CoA <=> CoA + Acetoacetyl-CoA (R00238, EC 2.3.1.9). Catalysed by acetyl-CoA C-acetyltransferase: Acat1 (140744982).
Pyruvate => Oxaloacetate. ATP + Pyruvate + HCO3- <=> ADP + Orthophosphate + Oxaloacetate (R00344, EC 6.4.1.1). Catalysed by pyruvate carboxylase: PCB (140750169).
D-Glycerate => 2-Phospho-D-glycerate. D-Glycerate + ATP <=> 2-Phospho-D-glycerate + ADP (R08572, EC 2.7.1.165). Catalysed by glycerate 2-kinase: 140746593.
Oxaloacetate <=> L-Aspartate. L-Aspartate + 2-Oxoglutarate <=> Oxaloacetate + L-Glutamate (R00355, EC 2.6.1.1). Catalysed by aspartate aminotransferase, mitochondrial: Got2 (140748190).
Acetate => Acetyl-CoA. ATP + Acetate + CoA <=> AMP + Diphosphate + Acetyl-CoA (R00235, EC 6.2.1.1). Catalysed by acetyl-CoA synthetase: AcCoAS (140743567).
D-Ribose 5-phosphate <=> 5-Phospho-alpha-D-ribose 1-diphosphate. ATP + D-Ribose 5-phosphate <=> AMP + 5-Phospho-alpha-D-ribose 1-diphosphate (R01049, EC 2.7.6.1). Catalysed by ribose-phosphate pyrophosphokinase: 140748974, Prps (140749022).
2-Oxoglutarate <=> L-Glutamate. L-Glutamate + NADP+ + H2O <=> 2-Oxoglutarate + Ammonia + NADPH + H+ (R00248, EC 1.4.1.3). Catalysed by glutamate dehydrogenase (NAD(P)+): Gdh (140742239).
Pyruvate => Acetyl-CoA. Pyruvate + CoA + NAD+ <=> Acetyl-CoA + CO2 + NADH + H+ (R00209, EC 1.2.1.104). Catalysed by pyruvate dehydrogenase E1 component subunit alpha: L(b002) (140754509); pyruvate dehydrogenase E1 component subunit beta: Pdhb (140757880); dihydrolipoyl dehydrogenase: DLDH; pyruvate dehydrogenase E2 component (dihydrolipoyllysine-residue acetyltransferase): muc (140754101).
Butanoyl-CoA => Crotonoyl-CoA. Butanoyl-CoA + FAD <=> FADH2 + Crotonoyl-CoA (R01175, EC 1.3.3.6, 1.3.8.1). Catalysed by acyl-CoA oxidase: 140755455; butyryl-CoA dehydrogenase: Arc42.
2-Oxoglutarate => Succinyl-CoA. 2-Oxoglutarate + CoA + NAD+ <=> Succinyl-CoA + CO2 + NADH + H+ (R08549, EC 1.2.1.105). Catalysed by 2-oxoglutarate dehydrogenase E1 component: Nc73EF, 140753498; dihydrolipoyl dehydrogenase: DLDH.
alpha-D-Glucose 6-phosphate <=> beta-D-Fructose 6-phosphate (R02740, EC 5.3.1.9). Catalysed by glucose-6-phosphate isomerase: Pgi.
Formaldehyde => Formate. S-Formylglutathione + H2O <=> Formate + Glutathione (R00527, EC 3.1.2.12). Catalysed by S-formylglutathione hydrolase: 140747499.
Formaldehyde => Formate. S-(Hydroxymethyl)glutathione + NAD+ <=> S-Formylglutathione + NADH + H+ (R06983, EC 1.1.1.284). Catalysed by S-(hydroxymethyl)glutathione dehydrogenase / alcohol dehydrogenase: Fdh (140755758).

[Modules complete in this genome]
Citrate cycle, first carbon oxidation, oxaloacetate => 2-oxoglutarate (M00010)
Citrate cycle, second carbon oxidation, 2-oxoglutarate => oxaloacetate (M00011)
PRPP biosynthesis, ribose-5P => PRPP (M00005)
Pentose phosphate pathway, oxidative phase, glucose-6P => ribulose-5P (M00006)
Glycolysis (Embden-Meyerhof pathway), glucose => pyruvate (M00001)
Pentose phosphate pathway, non-oxidative phase, fructose-6P => ribose-5P (M00007)
Malonate semialdehyde pathway, propanoyl-CoA => acetyl-CoA (M00013)
Pyruvate oxidation, pyruvate => acetyl-CoA (M00307)
